C_beijerinckii_791 (DriesClose/Validation-PaRMMoSaHN): 3-hydroxypropanoate cycle
Organism: an organism or community that the file does not name
6 reactions and 12 genes.

1. carbonate hydro-lyase (carbon-dioxide-forming), EC 4.2.1.1
   H+ + H2CO3 ⇌ H2O + CO2  (cytosol)
   Genes: HFBJIN_15515 and HFBJIN_15540 and HFBJIN_15545

2. 3-Hydroxypropionyl-CoA hydro-lyase, EC 4.2.1.116
   3-Hydroxypropanoyl-CoA ⇌ H2O + Acrylyl-CoA  (cytosol)
   Genes: HFBJIN_01720 or HFBJIN_10555 or HFBJIN_23100

3. Acetyl-CoA carbon-dioxide ligase, EC 2.1.3.15
   Acetyl-CoA + carboxybiotin → Malonyl-CoA + BIOT  (cytosol)
   Genes: HFBJIN_05850 and HFBJIN_05855

4. 3-hydroxypropionate:NADP+ oxidoreductase, EC 1.1.1.298
   H+ + NADPH + 3-Oxopropanoate → NADP + Hydracrylic acid  (cytosol)
   Genes: HFBJIN_22385

5. biotin-carboxyl-carrier-protein:carbon-dioxide ligase (ADP-forming), EC 6.3.4.14
   ATP + H2CO3 + Holo-[carboxylase] → Phosphate + H+ + ADP + Carboxybiotin-carboxyl-carrier protein  (cytosol)
   Genes: HFBJIN_05845 or HFBJIN_14235 or HFBJIN_25400

6. Acetyl-CoA:carbon-dioxide ligase (ADP-forming), EC 2.1.3.15
   Acetyl-CoA + Carboxybiotin-carboxyl-carrier protein → Malonyl-CoA + Holo-[carboxylase]  (cytosol)
   Genes: HFBJIN_05850 and HFBJIN_05855

Genes: HFBJIN_15515, HFBJIN_15540, HFBJIN_15545, HFBJIN_01720, HFBJIN_10555, HFBJIN_23100, HFBJIN_05850, HFBJIN_05855, HFBJIN_05845, HFBJIN_14235, HFBJIN_25400, HFBJIN_22385